Arnold2014_fum2_Cntl_Loopless_Cyclic (HAHerrmann/FluxSamplingCol0Fum2): IMP synthesis
Organism: Arabidopsis thaliana
10 reactions and 12 genes.

- Glutamine + 5-Phosphoribosyl 1-pyrophosphate + H2O, water => 5-Phospho-beta-D-ribosylamine + H+, proton + Diphosphate, Pyrophosphate + Glutamate in the chloroplast. ATase_h (EC 2.4.2.14), encoded by ASE1 or ASE2 or ASE3. Closed in the default model.
- 1-(5-Phosphoribosyl)-4-(N-succino-carboxamide)-5-aminoimidazole + H+, proton => Fumarate + 5-Amino-1-(5-Phospho-D-ribosyl)imidazole-4-carboxamide in the chloroplast. Adenylo-SCA lyase (EC 4.3.2.2), encoded by AT4G18440 or AT1G36280. Closed in the default model.
- 5-Amino-1-(5-Phospho-D-ribosyl)imidazole-4-carboxamide + 10-Formyltetrahydrofolate => 2 H+, proton + 5-phosphoribosyl-5-formamido-4-imidazole carboxamide + 5,6,7,8-Tetrahydrofolate in the chloroplast. AICAR formyltransferase (EC 2.1.2.3), encoded by AT2G35040. Closed in the default model.
- 5-phosphoribosyl-5-formamido-4-imidazole carboxamide => H2O, water + Inosine 5-phosphate in the chloroplast. IMP cyclohydrolase (EC 3.5.4.10), encoded by AT2G35040. Closed in the default model.
- ATP + Glutamine + 5-Phospho-D-ribosyl-N-formylglycineamide + H2O, water => Glutamate + 2 H+, proton + ADP + 5-Phospho-D-ribosyl-N-formylglycineamidine + Orthophosphate in the chloroplast. FGAM synthase (EC 6.3.5.3), encoded by PUR4. Closed in the default model.
- ATP + 5-Phospho-D-ribosyl-N-formylglycineamidine => H+, proton + 5-Aminoimidazole ribonucleotide + ADP + Orthophosphate in the chloroplast. FGAM cyclo-ligase (EC 6.3.3.1), encoded by PUR5. Closed in the default model.
- 5-Aminoimidazole ribonucleotide + CO2, carbon dioxide => 4-Carboxyaminoimidazole ribonucleotide + H+, proton in the chloroplast. AIR carboxylase (EC 4.1.1.21), encoded by AT2G37690. Closed in the default model.
- ATP + Aspartate + 4-Carboxyaminoimidazole ribonucleotide => H+, proton + Orthophosphate + 1-(5-Phosphoribosyl)-4-(N-succino-carboxamide)-5-aminoimidazole + ADP in the chloroplast. SAICAR synthase (EC 6.3.2.6), encoded by PUR7. Closed in the default model.
- 5-Phospho-beta-D-ribosylamine + Glycine + ATP => H+, proton + Orthophosphate + ADP + 5-Phospho-D-ribosylglycineamide in the chloroplast. PRA-Gly ligase (EC 6.3.4.13), encoded by PUR2. Closed in the default model.
- 10-Formyltetrahydrofolate + 5-Phospho-D-ribosylglycineamide => 5-Phospho-D-ribosyl-N-formylglycineamide + 5,6,7,8-Tetrahydrofolate + 2 H+, proton in the chloroplast. GAR formyltransferase (EC 2.1.2.2), encoded by AT1G31220. Closed in the default model.